Fatty Acid Metabolism in Mus musculus
Subsystem of iMM1415 (ImNotaGit/MTA), a genome-scale metabolic model of Mus musculus. It holds 42 reactions and 18 genes.

1. Acetyl CoA C acetyltransferase  octanoyl CoA   peroxisomal, EC 2.3.1.16, 2.3.1.9
   3-Oxodecanoyl-CoA + CoA -> Acetyl-CoA + Octanoyl-CoA (n-C8:0CoA)  (peroxisome)
   Genes: Acaa1a

2. Carnitine O acetyltransferase  reverse direction  peroxisomal, EC 2.3.1.7
   Acetyl-CoA + L-Carnitine <-> O Acetylcarnitine C9H17NO4 + CoA  (peroxisome)
   Genes: Crat

3. Acetyl CoA C acyltransferase  decanoyl CoA   peroxisomal, EC 2.3.1.9
   3-Oxododecanoyl-CoA + CoA -> Acetyl-CoA + Decanoyl-CoA (n-C10:0CoA)  (peroxisome)
   Genes: Acaa1a

4. Acetyl CoA C acetyltransferase  dodecanoyl   peroxisomal, EC 2.3.1.16, 2.3.1.9
   3-Oxotetradecanoyl-CoA + CoA -> Acetyl-CoA + Dodecanoyl-CoA (n-C12:0CoA)  (peroxisome)
   Genes: Acaa1a

5. Acetyl CoA acyltransferase  tetradecanoyl CoA   peroxisomal, EC 2.3.1.155, 2.3.1.16, 2.3.1.9
   3-Oxohexadecanoyl-CoA + CoA -> Acetyl-CoA + Tetradecanoyl-CoA (n-C14:0CoA)  (peroxisome)
   Genes: Acaa1a

6. Acetyl CoA acyltransferase  hexadecanoyl CoA   peroxisomal
   3-Oxooctadecanoyl-CoA + CoA -> Acetyl-CoA + Palmitoyl-CoA (n-C16:0CoA)  (peroxisome)
   Genes: Acaa1a

7. Acyl CoA oxidase  hexadecanoyl CoA   peroxisomal
   O2 + Palmitoyl-CoA (n-C16:0CoA) -> Hydrogen peroxide + Trans-Hexadec-2-enoyl-CoA  (peroxisome)
   Genes: Acox1 or Acox1

8. Peroxisomal acyl CoA thioesterase, EC 3.1.2.2, 3.1.2.22
   H2O + Palmitoyl-CoA (n-C16:0CoA) -> CoA + H+ + Hexadecanoate (n-C16:0)  (peroxisome)
   Genes: Acot2 or Acot8 or Acot8 or Acot8

9. Acetyl CoA acyltransferase  tetracosanoyl CoA   peroxisomal
   3 Oxohexacosyl CoA C47H80N7O18P3S + CoA -> Acetyl-CoA + Tetracosanoyl CoA n C240CoA C45H78N7O17P3S  (peroxisome)
   Genes: Acaa1a

10. Aldehyde dehydrogenase (pristanal, NAD)
   H2O + NAD+ + Pristanal c -> 2 H+ + NADH + Pristanic acid  (cytosol)
   Genes: Aldh3a2

11. DMNONCRNCPT2
   CoA + 4,8 dimethylnonanoyl carnitine -> L-Carnitine + 4,8 dimethylnonanoyl-CoA  (mitochondrion)

12. Carnitine O aceyltransferase  mitochondrial, EC 2.3.1.7
   O Acetylcarnitine C9H17NO4 + CoA <-> Acetyl-CoA + L-Carnitine  (mitochondrion)
   Genes: Crat

13. Acetyl Coa carboxylase  mitochondrial, EC 6.4.1.2
   Acetyl-CoA + ATP C10H12N5O13P3 + Bicarbonate -> ADP C10H12N5O10P2 + H+ + Malonyl CoA C24H33N7O19P3S + Phosphate  (mitochondrion)
   Genes: Acacb

14. Malonyl-CoA Decarboxylase, mitochondrial, EC 4.1.1.9
   H+ + Malonyl CoA C24H33N7O19P3S -> Acetyl-CoA + CO2  (mitochondrion)
   Genes: Mlycd

15. Malonyl CoA ACP transacylase  mitochondrial, EC 2.3.1.-, 2.3.1.0, 2.3.1.39
   Acyl carrier protein + Malonyl CoA C24H33N7O19P3S <-> CoA + Malonyl-[acyl-carrier protein]  (mitochondrion)
   Genes: Mcat or Mcat

16. Carnitine dimethyl nonanoyl transferase, revsible, peroxisomal
   L-Carnitine + 4,8 dimethylnonanoyl-CoA <-> CoA + 4,8 dimethylnonanoyl carnitine  (peroxisome)
   Genes: Crot or Crat

17. Carnitine O-acetyltransferase, endolasmic reticulum, EC 2.3.1.7
   Acetyl-CoA + L-Carnitine <-> O Acetylcarnitine C9H17NO4 + CoA  (endoplasmic reticulum)
   Genes: Crat

18. Dodecenoyl-Coenzyme A delta isomerase
   Trans-Dodec-2-enoyl-CoA <-> 3-dodecenoyl CoA  (mitochondrion)
   Genes: Eci1

19. Fatty-acyl-ACP hydrolase, EC 3.1.2.21
   Dodecanoyl-ACP (n-C12:0ACP) + H2O <-> Acyl carrier protein + Dodecanoate (n-C12:0) + H+  (cytosol)
   Genes: Olah

20. Acetyl-CoA ACP transacylase, EC 2.3.1.-, 2.3.1.179, 2.3.1.180
   Acyl carrier protein + Acetyl-CoA <-> Acetyl-ACP + CoA  (cytosol)
   Genes: Fasn

21. Fatty-acyl-ACP hydrolase, EC 3.1.2.14
   H2O + Myristoyl-ACP (n-C14:0ACP) <-> Acyl carrier protein + H+ + Tetradecanoate (n-C14:0)  (cytosol)
   Genes: Olah

22. Fatty-acyl-ACP hydrolase, EC 3.1.2.14
   H2O + Cis-tetradec-7-enoyl-[acyl-carrier protein] (n-C14:1) <-> Acyl carrier protein + H+ + Tetradecenoate (n-C14:1)  (cytosol)
   Genes: Olah

23. Fatty-acyl-ACP hydrolase, EC 3.1.2.14
   H2O + Palmitoyl-ACP (n-C16:0ACP) <-> Acyl carrier protein + H+ + Hexadecanoate (n-C16:0)  (cytosol)
   Genes: Olah

24. Fatty-acyl-ACP hydrolase, EC 3.1.2.14
   H2O + Cis-hexadec-9-enoyl-[acyl-carrier protein] (n-C16:1) <-> Acyl carrier protein + H+ + Hexadecenoate (n-C16:1)  (cytosol)
   Genes: Olah

25. Fatty acyl ACP hydrolase, EC 3.1.2.14
   H2O + Octadecanoyl-ACP (n-C18:0ACP) <-> Acyl carrier protein + H+ + Octadecanoate (n-C18:0)  (cytosol)
   Genes: Olah

26. Fatty acyl ACP hydrolase, EC 3.1.2.14
   H2O + Cis-octadec-11-enoyl-[acyl-carrier protein] (n-C18:1) <-> Acyl carrier protein + H+ + Octadecenoate (n-C18:1)  (cytosol)
   Genes: Olah

27. Fatty-acyl-ACP hydrolase
   H2O + Linoleic acid ACP (all cis) <-> Acyl carrier protein + H+ + Linoleic acid (all cis C18:2) n-6  (cytosol)

28. Fatty-acyl-ACP hydrolase
   H2O + Linoelaidic acid ACP (all trans) <-> Acyl carrier protein + H+ + Linoelaidic acid (all trans C18:2)  (cytosol)

29. Fatty acyl ACP hydrolase
   H2O + Octadecynoyl ACP n C182ACP C29H51N2O8PRS <-> Acyl carrier protein + H+ + Octadecadienoate n C182 C18H31O2  (cytosol)
   Genes: Olah

30. Malonyl-CoA-ACP transacylase, EC 2.3.1.-, 2.3.1.0, 2.3.1.39
   Acyl carrier protein + Malonyl CoA C24H33N7O19P3S <-> CoA + Malonyl-[acyl-carrier protein]  (cytosol)
   Genes: Fasn

31. Formyl coa hydrolase, EC 3.1.2.10
   Formyl-CoA(4-) + H2O -> CoA + Formate + 5 H+  (cytosol)

32. Formate dehydrogenase, EC 1.2.1.2
   Formate + NAD+ -> CO2 + NADH  (cytosol)
   Genes: Aldh1l1

33. 2-hydroxyphytanoyl-CoA lyase, EC 4.1.2
   4 H+ + 2-Hydroxyphytanoyl-CoA -> Formyl-CoA(4-) + Pristanal c  (peroxisome)
   Genes: 26062

34. Lecithin-cholesterol acyltransferase
   Chsterol c + Phosphatidylcholine (homo sapiens) -> Lysophosphatidylcholine (homo sapiens) + Cholesterol ester (from FULLR2)  (extracellular space)
   Genes: Lcat

35. Lipase, extracellular
   Diacylglycerol (homo sapiens) + H2O -> Rtotal c + H+ + Monoacylglycerol 2 (homo sapiens)  (extracellular space)
   Genes: Lipc

36. Lipase, extracellular
   H2O + Monoacylglycerol 2 (homo sapiens) -> R total 2 position + Glycerol + H+  (extracellular space)
   Genes: Lipc

37. Malonyl-CoA Decarboxylase peroxisomal, EC 4.1.1.9
   H+ + Malonyl CoA C24H33N7O19P3S -> Acetyl-CoA + CO2  (peroxisome)
   Genes: Mlycd

38. Peroxisomal acyl-CoA thioesterase
   H2O + Pristanoyl-CoA; 2,6,10,14-tetramethylpentadecanoyl-CoA -> CoA + H+ + Pristanic acid  (peroxisome)
   Genes: Acot2

39. Peroxisomal acyl-CoA thioesterase
   H2O + Phytanoyl-CoA(4-) -> CoA + H+ + Phytanic acid  (peroxisome)
   Genes: Acot2

40. Peroxisomal acyl-CoA thioesterase, EC 3.1.2.-
   Adrenyl coenzyme A + H2O -> Adrenic acid + CoA + H+  (peroxisome)
   Genes: Acot2

41. Acetyl-CoA carboxylase, EC 6.4.1.2
   Acetyl-CoA + ATP C10H12N5O13P3 + Bicarbonate -> ADP C10H12N5O10P2 + H+ + Malonyl CoA C24H33N7O19P3S + Phosphate  (cytosol)
   Genes: (Acaca and Acacb) or Acaca or (Acacb and Acaca) or (Acacb and Acaca) or Acaca or (Acaca and Acacb) or Acaca or Acaca or (Acaca and Acacb) or Acaca

42. Malonyl-CoA Decarboxylase cytoplasmic, EC 4.1.1.9
   H+ + Malonyl CoA C24H33N7O19P3S -> Acetyl-CoA + CO2  (cytosol)
   Genes: Mlycd

Genes: Acaa1a, Acaca, Acacb, Acox1, Fasn, Aldh3a2, Crot, Crat, Eci1, Olah, Aldh1l1, 26062, Lcat, Lipc, Mlycd, Mcat, Acot2, Acot8